Methylacidiphylum fumariolicum Pic - GEMv1.0.2 (asaldivar93/teaching_m_models): genome-scale metabolic model of an organism or community that the file does not name
File gf_ex4.xml in the GitHub repository asaldivar93/teaching_m_models.

The model has 728 reactions, 667 metabolites and 472 genes. Metabolites by compartment: cytosol 568, periplasm 56, extracellular 43.
The model file names no subsystems; reactions are grouped by the subsystem or pathway that their identifiers have in BiGG, VMH, KEGG or MetaCyc, so a group may be only a fragment of its pathway.

Subsystems (reactions, genes):
- Cofactor and Prosthetic Group Biosynthesis: 93, 65
- Cell Envelope Biosynthesis: 55, 20
- Nucleotide Salvage Pathway: 49, 28
- Reactions with no subsystem: 41, 36
- Exchange and demand reactions: 39, 0
- Transport, Outer Membrane Porin: 33, 0
- Transport: 25, 19
- Glycerophospholipid metabolism: 23, 10
- Purine and Pyrimidine Biosynthesis: 21, 23
- Alternate Carbon Metabolism: 21, 14
- Transport, Inner Membrane: 19, 5
- Inorganic Ion Transport and Metabolism: 18, 17
- Arginine and proline metabolism: 17, 18
- Glycolysis / Gluconeogenesis: 16, 16
- Tyrosine, Tryptophan, and Phenylalanine Metabolism: 15, 16
- Lipopolysaccharide Biosynthesis / Recycling: 13, 11
- Valine, leucine, and isoleucine metabolism: 12, 11
- Pentose phosphate pathway: 11, 13
- Histidine metabolism: 10, 9
- Methionine Metabolism: 9, 4
- Oxidative Phosphorylation: 8, 35
- Folate Metabolism: 7, 7
- Pyruvate metabolism: 7, 7
- Threonine and Lysine Metabolism: 7, 7
- Citric Acid Cycle: 6, 8
- Nitrogen metabolism: 6, 9
- Cysteine Metabolism: 6, 8
- Ubiquinone and other terpenoid-quinone biosynthesis: 5, 5
- Anaplerotic Reactions: 5, 6
- Glutamate metabolism: 5, 4
- Amino Acid Metabolism: 5, 5
- Glycine and Serine Metabolism: 5, 3
- Transport, Outer Membrane: 4, 1
- Membrane Lipid Metabolism: 4, 5
- Pyrimidine catabolism: 4, 2
- Cofactor and Prosthetic Group Metabolism: 4, 2
- Purine metabolism: 3, 3
- Amino acid metabolism: Lysine biosynthesis: 3, 3
- Glycine, serine and threonine metabolism: 3, 1
- Terpenoid backbone biosynthesis: 3, 4
- Fatty acid biosynthesis: 3, 2
- Alanine and Aspartate Metabolism: 3, 5
- Vitamins and Cofactor Biosynthesis: 3, 1
- Pyrimidine metabolism: 2, 2
- adenosylcobalamin biosynthesis II (aerobic): 2, 1
- Cofactor biosynthesis: Vitamin B6: 2, 2
- Glycogen and sucrose metabolism: 2, 0
- Inositol phosphate metabolism: 2, 1
- ROS Detoxification: 2, 2
- Aminosugars metabolism: 2, 0
- Methane metabolism: 2, 4
- Cofactor biosynthesis: Thiamine (B1): 2, 1
- Sulfur metabolism: 2, 2
- Murein Recycling: 2, 2
- Energy Metabolism: 2, 10
- Steroid biosynthesis: 2, 1
- TCA cycle: 2, 2
- Transport, periplasmatic: 2, 2
- Peptidoglycan biosynthesis: 2, 2
- Methylglyoxal Metabolism: 2, 2
- Amino acid metabolism: Proline and Arginine metabolism: 2, 2
- Lysine biosynthesis: 1, 1
- tRNA charging: 1, 0
- Central Metabolism: 1, 2
- CoA Biosynthesis: 1, 2
- Energy Production and Conversion: 1, 1
- Glyoxylate Metabolism: 1, 3
- Nucleotides: 1, 2
- Phenylalanine, tyrosine and tryptophan biosynthesis: 1, 1
- Gluconeogenesis: 1, 3
- IMP Biosynthesis: 1, 1
- NAD/NADH phosphorylation and dephosphorylation: 1, 1
- Pyruvate Met: 1, 1
- formaldehyde assimilation I (serine pathway): 1, 0
- Carbon fixation: 1, 2
- Stilbene, coumarine and lignin biosynthesis: 1, 1
- Selenoamino acid metabolism: 1, 1
- Sterol Metabolism: 1, 1
- superpathway of ergosterol biosynthesis I: 1, 1
- Other Amino Acid Metabolism: 1, 1
- NAD Metabolism: 1, 1
- Nucleotide Metabolism: 1, 1
- Styrene degradation: 1, 1
- Pyruvate metabolism/TCA Reactions: 1, 1
- Sesquiterpenoid and triterpenoid biosynthesis: 1, 0
- Fructose and mannose metabolism: 1, 0
- Folate biosynthesis: 1, 1
- Butanoate metabolism: 1, 1
- 1 2 Propanediol Catabolism: 1, 1
- Peptidoglycan Metabolism: 1, 1
- Amino acid metabolism: Valine, Leucine and Isoleucine biosynthesis: 1, 1
- Valine, leucine and isoleucine biosynthesis: 1, 1
- Biosynthesis of steroids: 1, 1
- Nicotinate and nicotinamide metabolism: 1, 1
- Glycine, serine and threonine metabolism;Lysine biosynthesis: 1, 1
- Glutathione metabolism: 1, 1
- Calvin cycle/Pentose phosphate pathway: 1, 2
- Fatty Acid Metabolism: 1, 0
- Propanoate metabolism: 1, 6
- Valine, leucine and isoleucine degradation: 1, 4
- Porphyrin and chlorophyll metabolism: 1, 1
- Sulfite metabolism: 1, 2
- Glycerolipid metabolism: 1, 0
- Intracellular demand: 1, 0

Biomass reaction BIOMASS_Mfumariolicum_Pic: 0.138969 L-arginine [cytosol] + 0.458322 L-glutamate [cytosol] + 0.330397 glycine [cytosol] + 0.0846699 L-histidine [cytosol] + 0.17026 L-isoleucine [cytosol] + 0.324875 L-alanine [cytosol] + 0.0156455 L-aspartate [cytosol] + 0.285301 L-leucine [cytosol] + 0.297265 L-lysine [cytosol] + 0.0837496 L-methionine [cytosol] + 0.194189 L-phenylalanine [cytosol] + 0.326715 L-proline [cytosol] + 0.222719 L-serine [cytosol] + 0.201551 L-threonine [cytosol] + 0.11412 L-tyrosine [cytosol] + 0.22732 L-valine [cytosol] + 0.0303707 L-cysteine [cytosol] + 0.109519 L-asparagine [cytosol] + 0.138049 L-glutamine [cytosol] + 0.0662634 L-tryptophan [cytosol] + 0.00920325 Copper [cytosol] + 0.0644228 Mg2+ [cytosol] + 0.00542992 Fe2+ [cytosol] + 0.000920325 Cobalt [cytosol] + 0.00920325 Calcium [cytosol] + 0.19695 Chloride [cytosol] + 0.161977 K+ [cytosol] + 0.0358927 Na+ [cytosol] + 0.000920325 Zn2+ [cytosol] + 0.00290639 molybdate [cytosol] + 0.00120356 Manganese [cytosol] + 0.00184065 GDP-alpha-D-mannose [cytosol] + 0.0239285 sucrose [cytosol] + 0.107678 Glycogen [cytosol] + 0.0487772 a nascent peptidoglycan with (L-alanyl-gamma-D-glutamyl-meso-2,6-diaminopimeloyl-D-alanyl-D-alanine) pentapeptide [cytosol] + 0.00184065 alpha-Kdo-(2->4)-alpha-Kdo-(2->6)-lipid IVA (E. coli) [cytosol] + 0.000202472 coenzyme A [cytosol] + 0.000202472 Flavin adenine dinucleotide oxidized [cytosol] + 0.000202472 FMN [cytosol] + 9.20325e-05 myo-inositol [cytosol] + 0.000205233 pyridoxal 5'-phosphate [cytosol] + 9.20325e-05 riboflavin [cytosol] + 0.000202472 S-adenosyl-L-methionine [cytosol] + 0.000205233 siroheme [cytosol] + 9.20325e-05 thiamine diphosphate [cytosol] + 0.000202472 ubiquinol(8) [periplasm] + 9.20325e-05 biotin [cytosol] + 9.20325e-05 menaquinol-8 [periplasm] + 0.000205233 5,10-methylenetetrahydrofolate mono-L-glutamate [cytosol] + 0.000205233 a tetrahydrofolate [cytosol] + 0.000202472 10-formyl-THF mono-L-glutamate [cytosol] + 0.000202472 protoheme [cytosol] + 0.000920325 NADPH [cytosol] + 0.834562 NAD+ [cytosol] + 0.00193268 dATP [cytosol] + 0.00184065 dCTP [cytosol] + 0.00184065 dGTP [cytosol] + 0.00193268 dTTP [cytosol] + 0.0422429 tetradecanoate [cytosol] + 0.124704 palmitate [cytosol] + 0.140442 stearate [cytosol] + 0.00552195 2-phospho-D-glycerate [cytosol] + 9.20325e-05 acetyl-CoA [cytosol] + 0.000920325 citrate [cytosol] + 0.000138049 D-gluconate 6-phosphate [cytosol] + 0.00184065 D-glucopyranose 6-phosphate [cytosol] + 0.000920325 beta-D-fructose 1,6-bisphosphate [cytosol] + 0.00276098 beta-D-fructofuranose 6-phosphate [cytosol] + 0.000920325 fumarate [cytosol] + 0.00276098 D-glyceraldehyde 3-phosphate [cytosol] + 0.0036813 (S)-malate [cytosol] + 0.00460163 phosphoenolpyruvate [cytosol] + 0.0266894 diphosphate [cytosol] + 0.0138049 pyruvate [cytosol] + 0.000920325 D-ribulose 5-phosphate [cytosol] + 0.00184065 succinate [cytosol] + 0.0246647 phosphatidylglycerol (dioctadecanoyl, n-C18:0) [cytosol] + 0.0219037 phosphatidylglycerol (dihexadecanoyl, n-C16:0) [cytosol] + 0.00745463 phosphatidylglycerol (ditetradecanoyl, n-C14:0) [cytosol] + 0.000837496 phosphatidylserine (dioctadecanoyl, n-C18:0) [cytosol] + 0.000743623 1,2-dipalmitoyl-phosphatidylserine [cytosol] + 0.000252169 phosphatidylserine (1,2-dimyristoyl) [cytosol] + 0.0359847 1,2-dioctadecanoyl-phosphatidyl-ethanolamine [cytosol] + 0.0319353 1,2-dipalmitoyl-phosphatidyl-ethanolamine [cytosol] + 0.0108598 1,2-dimyristoyl-phosphatidyl-ethanolamine [cytosol] + 0.0248488 cardiolipin C18:0 [cytosol] + 0.0219958 cardiolipin (tetrahexadecanoyl, n-C16:0) [cytosol] + 0.00745463 cardiolipin (tetratetradecanoyl, n-C14:0) [cytosol] + 10.906 ATP [cytosol] + 0.0432553 CTP [cytosol] + 0.0432553 GTP [cytosol] + 0.0460163 UTP [cytosol] + 0.0377333 tetrahymanol [cytosol] + 0.0073626 aminobacteriohopanetriol [cytosol] + 0.036813 squalene [cytosol] + 10.86 H2O [cytosol] => 10.6759 phosphate [cytosol] + 0.834562 NADH [cytosol] + 0.000920325 NADP+ [cytosol] + 10.0264 H+ [cytosol] + Biomass: total [cytosol] + 10.86 ADP [cytosol]